Fatty acid metabolism - Sinorhizobium sp. CCBAU 05631
KEGG pathway sino01212
Organism: Sinorhizobium sp. CCBAU 05631 (Prokaryotes > Bacteria > Alphaproteobacteria > Sinorhizobium)
The steps and any description are KEGG's general ones. This genome's genes are matched to them by orthology.
Class: Pathway map

## Fatty acid biosynthesis, elongation (module M00083, complete in this genome)
1. Acetyl-[acyl-carrier protein] + Malonyl-[acyl-carrier protein] => Acetoacetyl-[acp]. Acetyl-[acyl-carrier protein] + Malonyl-[acyl-carrier protein] <=> Acetoacetyl-[acp] + CO2 + Acyl-carrier protein (R04355, EC 2.3.1.179, 2.3.1.41). Catalysed by 3-oxoacyl-[acyl-carrier-protein] synthase I: SS05631_c40500; 3-oxoacyl-[acyl-carrier-protein] synthase II: SS05631_c08750, SS05631_c18850, SS05631_c19740, SS05631_c19750.
2. Acetoacetyl-[acp] => (3R)-3-Hydroxybutanoyl-[acyl-carrier protein]. (3R)-3-Hydroxybutanoyl-[acyl-carrier protein] + NADP+ <=> Acetoacetyl-[acp] + NADPH + H+ (R04533, EC 1.1.1.100). Catalysed by 3-oxoacyl-[acyl-carrier protein] reductase: SS05631_b50730, SS05631_b51960, SS05631_b58590, SS05631_c08730, SS05631_c34590.
3. (3R)-3-Hydroxybutanoyl-[acyl-carrier protein] => But-2-enoyl-[acyl-carrier protein]. (3R)-3-Hydroxybutanoyl-[acyl-carrier protein] <=> But-2-enoyl-[acyl-carrier protein] + H2O (R04428, EC 4.2.1.59). Catalysed by 3-hydroxyacyl-[acyl-carrier protein] dehydratase / trans-2-decenoyl-[acyl-carrier protein] isomerase: SS05631_c40490; 3-hydroxyacyl-[acyl-carrier-protein] dehydratase: SS05631_c12870, SS05631_c19760.
4. But-2-enoyl-[acyl-carrier protein] => Butyryl-[acp]. Butyryl-[acp] + NAD+ <=> But-2-enoyl-[acyl-carrier protein] + NADH + H+ (R04429, EC 1.3.1.9). Catalysed by enoyl-[acyl-carrier protein] reductase I: SS05631_c06130, SS05631_c20910, SS05631_c40510. Alternatively: Butyryl-[acp] + NADP+ <=> But-2-enoyl-[acyl-carrier protein] + NADPH + H+ (R04430, EC 1.3.1.10). Catalysed by enoyl-[acyl-carrier protein] reductase I: SS05631_c06130, SS05631_c20910, SS05631_c40510.
5. Butyryl-[acp] + Malonyl-[acyl-carrier protein] => 3-Oxohexanoyl-[acp]. Butyryl-[acp] + Malonyl-[acyl-carrier protein] <=> 3-Oxohexanoyl-[acp] + CO2 + Acyl-carrier protein (R04952, EC 2.3.1.179, 2.3.1.41). Catalysed by 3-oxoacyl-[acyl-carrier-protein] synthase I: SS05631_c40500; 3-oxoacyl-[acyl-carrier-protein] synthase II: SS05631_c08750, SS05631_c18850, SS05631_c19740, SS05631_c19750.
6. 3-Oxohexanoyl-[acp] => (3R)-3-Hydroxyhexanoyl-[acyl-carrier protein]. (3R)-3-Hydroxyhexanoyl-[acyl-carrier protein] + NADP+ <=> 3-Oxohexanoyl-[acp] + NADPH + H+ (R04953, EC 1.1.1.100). Catalysed by 3-oxoacyl-[acyl-carrier protein] reductase: SS05631_b50730, SS05631_b51960, SS05631_b58590, SS05631_c08730, SS05631_c34590.
7. (3R)-3-Hydroxyhexanoyl-[acyl-carrier protein] => trans-Hex-2-enoyl-[acp]. (3R)-3-Hydroxyhexanoyl-[acyl-carrier protein] <=> trans-Hex-2-enoyl-[acp] + H2O (R04954, EC 4.2.1.59). Catalysed by 3-hydroxyacyl-[acyl-carrier protein] dehydratase / trans-2-decenoyl-[acyl-carrier protein] isomerase: SS05631_c40490; 3-hydroxyacyl-[acyl-carrier-protein] dehydratase: SS05631_c12870, SS05631_c19760.
8. trans-Hex-2-enoyl-[acp] => Hexanoyl-[acp]. Hexanoyl-[acp] + NAD+ <=> trans-Hex-2-enoyl-[acp] + NADH + H+ (R04955, EC 1.3.1.9). Catalysed by enoyl-[acyl-carrier protein] reductase I: SS05631_c06130, SS05631_c20910, SS05631_c40510. Alternatively: Hexanoyl-[acp] + NADP+ <=> trans-Hex-2-enoyl-[acp] + NADPH + H+ (R04956, EC 1.3.1.10). Catalysed by enoyl-[acyl-carrier protein] reductase I: SS05631_c06130, SS05631_c20910, SS05631_c40510.
9. Hexanoyl-[acp] + Malonyl-[acyl-carrier protein] => 3-Oxooctanoyl-[acp]. Hexanoyl-[acp] + Malonyl-[acyl-carrier protein] <=> 3-Oxooctanoyl-[acp] + CO2 + Acyl-carrier protein (R04957, EC 2.3.1.179, 2.3.1.41). Catalysed by 3-oxoacyl-[acyl-carrier-protein] synthase I: SS05631_c40500; 3-oxoacyl-[acyl-carrier-protein] synthase II: SS05631_c08750, SS05631_c18850, SS05631_c19740, SS05631_c19750.
10. 3-Oxooctanoyl-[acp] => (3R)-3-Hydroxyoctanoyl-[acyl-carrier protein]. (3R)-3-Hydroxyoctanoyl-[acyl-carrier protein] + NADP+ <=> 3-Oxooctanoyl-[acp] + NADPH + H+ (R04536, EC 1.1.1.100). Catalysed by 3-oxoacyl-[acyl-carrier protein] reductase: SS05631_b50730, SS05631_b51960, SS05631_b58590, SS05631_c08730, SS05631_c34590.
11. (3R)-3-Hydroxyoctanoyl-[acyl-carrier protein] => trans-Oct-2-enoyl-[acp]. (3R)-3-Hydroxyoctanoyl-[acyl-carrier protein] <=> trans-Oct-2-enoyl-[acp] + H2O (R04537, EC 4.2.1.59). Catalysed by 3-hydroxyacyl-[acyl-carrier protein] dehydratase / trans-2-decenoyl-[acyl-carrier protein] isomerase: SS05631_c40490; 3-hydroxyacyl-[acyl-carrier-protein] dehydratase: SS05631_c12870, SS05631_c19760.
12. trans-Oct-2-enoyl-[acp] => Octanoyl-[acp]. Octanoyl-[acp] + NAD+ <=> trans-Oct-2-enoyl-[acp] + NADH + H+ (R04958, EC 1.3.1.9). Catalysed by enoyl-[acyl-carrier protein] reductase I: SS05631_c06130, SS05631_c20910, SS05631_c40510. Alternatively: Octanoyl-[acp] + NADP+ <=> trans-Oct-2-enoyl-[acp] + NADPH + H+ (R04959, EC 1.3.1.10). Catalysed by enoyl-[acyl-carrier protein] reductase I: SS05631_c06130, SS05631_c20910, SS05631_c40510.
13. Octanoyl-[acp] + Malonyl-[acyl-carrier protein] => 3-Oxodecanoyl-[acp]. Octanoyl-[acp] + Malonyl-[acyl-carrier protein] <=> 3-Oxodecanoyl-[acp] + CO2 + Acyl-carrier protein (R04960, EC 2.3.1.179, 2.3.1.41). Catalysed by 3-oxoacyl-[acyl-carrier-protein] synthase I: SS05631_c40500; 3-oxoacyl-[acyl-carrier-protein] synthase II: SS05631_c08750, SS05631_c18850, SS05631_c19740, SS05631_c19750.
14. 3-Oxodecanoyl-[acp] => (3R)-3-Hydroxydecanoyl-[acyl-carrier protein]. (3R)-3-Hydroxydecanoyl-[acyl-carrier protein] + NADP+ <=> 3-Oxodecanoyl-[acp] + NADPH (R04534, EC 1.1.1.100). Catalysed by 3-oxoacyl-[acyl-carrier protein] reductase: SS05631_b50730, SS05631_b51960, SS05631_b58590, SS05631_c08730, SS05631_c34590.
15. (3R)-3-Hydroxydecanoyl-[acyl-carrier protein] => trans-Dec-2-enoyl-[acp]. (3R)-3-Hydroxydecanoyl-[acyl-carrier protein] <=> trans-Dec-2-enoyl-[acp] + H2O (R04535, EC 4.2.1.59). Catalysed by 3-hydroxyacyl-[acyl-carrier protein] dehydratase / trans-2-decenoyl-[acyl-carrier protein] isomerase: SS05631_c40490; 3-hydroxyacyl-[acyl-carrier-protein] dehydratase: SS05631_c12870, SS05631_c19760.
16. trans-Dec-2-enoyl-[acp] => Decanoyl-[acp]. Decanoyl-[acp] + NAD+ <=> trans-Dec-2-enoyl-[acp] + NADH + H+ (R04961, EC 1.3.1.9). Catalysed by enoyl-[acyl-carrier protein] reductase I: SS05631_c06130, SS05631_c20910, SS05631_c40510. Alternatively: Decanoyl-[acp] + NADP+ <=> trans-Dec-2-enoyl-[acp] + NADPH + H+ (R04962, EC 1.3.1.10). Catalysed by enoyl-[acyl-carrier protein] reductase I: SS05631_c06130, SS05631_c20910, SS05631_c40510.
17. Decanoyl-[acp] + Malonyl-[acyl-carrier protein] => 3-Oxododecanoyl-[acp]. Decanoyl-[acp] + Malonyl-[acyl-carrier protein] <=> 3-Oxododecanoyl-[acp] + CO2 + Acyl-carrier protein (R04963, EC 2.3.1.179, 2.3.1.41). Catalysed by 3-oxoacyl-[acyl-carrier-protein] synthase I: SS05631_c40500; 3-oxoacyl-[acyl-carrier-protein] synthase II: SS05631_c08750, SS05631_c18850, SS05631_c19740, SS05631_c19750.
18. 3-Oxododecanoyl-[acp] => (3R)-3-Hydroxydodecanoyl-[acyl-carrier protein]. (3R)-3-Hydroxydodecanoyl-[acyl-carrier protein] + NADP+ <=> 3-Oxododecanoyl-[acp] + NADPH + H+ (R04964, EC 1.1.1.100). Catalysed by 3-oxoacyl-[acyl-carrier protein] reductase: SS05631_b50730, SS05631_b51960, SS05631_b58590, SS05631_c08730, SS05631_c34590.
19. (3R)-3-Hydroxydodecanoyl-[acyl-carrier protein] => trans-Dodec-2-enoyl-[acp]. (3R)-3-Hydroxydodecanoyl-[acyl-carrier protein] <=> trans-Dodec-2-enoyl-[acp] + H2O (R04965, EC 4.2.1.59). Catalysed by 3-hydroxyacyl-[acyl-carrier protein] dehydratase / trans-2-decenoyl-[acyl-carrier protein] isomerase: SS05631_c40490; 3-hydroxyacyl-[acyl-carrier-protein] dehydratase: SS05631_c12870, SS05631_c19760.
20. trans-Dodec-2-enoyl-[acp] => Dodecanoyl-[acyl-carrier protein]. Dodecanoyl-[acyl-carrier protein] + NAD+ <=> trans-Dodec-2-enoyl-[acp] + NADH + H+ (R04724, EC 1.3.1.9). Catalysed by enoyl-[acyl-carrier protein] reductase I: SS05631_c06130, SS05631_c20910, SS05631_c40510. Alternatively: Dodecanoyl-[acyl-carrier protein] + NADP+ <=> trans-Dodec-2-enoyl-[acp] + NADPH + H+ (R04725, EC 1.3.1.10). Catalysed by enoyl-[acyl-carrier protein] reductase I: SS05631_c06130, SS05631_c20910, SS05631_c40510.
21. Dodecanoyl-[acyl-carrier protein] + Malonyl-[acyl-carrier protein] => 3-Oxotetradecanoyl-[acp]. Dodecanoyl-[acyl-carrier protein] + Malonyl-[acyl-carrier protein] <=> 3-Oxotetradecanoyl-[acp] + CO2 + Acyl-carrier protein (R04726, EC 2.3.1.179, 2.3.1.41). Catalysed by 3-oxoacyl-[acyl-carrier-protein] synthase I: SS05631_c40500; 3-oxoacyl-[acyl-carrier-protein] synthase II: SS05631_c08750, SS05631_c18850, SS05631_c19740, SS05631_c19750.
22. 3-Oxotetradecanoyl-[acp] => (3R)-3-Hydroxytetradecanoyl-[acyl-carrier protein]. (3R)-3-Hydroxytetradecanoyl-[acyl-carrier protein] + NADP+ <=> 3-Oxotetradecanoyl-[acp] + NADPH + H+ (R04566, EC 1.1.1.100). Catalysed by 3-oxoacyl-[acyl-carrier protein] reductase: SS05631_b50730, SS05631_b51960, SS05631_b58590, SS05631_c08730, SS05631_c34590.
23. (3R)-3-Hydroxytetradecanoyl-[acyl-carrier protein] => trans-Tetradec-2-enoyl-[acp]. (3R)-3-Hydroxytetradecanoyl-[acyl-carrier protein] <=> trans-Tetradec-2-enoyl-[acp] + H2O (R04568, EC 4.2.1.59). Catalysed by 3-hydroxyacyl-[acyl-carrier protein] dehydratase / trans-2-decenoyl-[acyl-carrier protein] isomerase: SS05631_c40490; 3-hydroxyacyl-[acyl-carrier-protein] dehydratase: SS05631_c12870, SS05631_c19760.
24. trans-Tetradec-2-enoyl-[acp] => Tetradecanoyl-[acp]. Tetradecanoyl-[acp] + NAD+ <=> trans-Tetradec-2-enoyl-[acp] + NADH + H+ (R04966, EC 1.3.1.9). Catalysed by enoyl-[acyl-carrier protein] reductase I: SS05631_c06130, SS05631_c20910, SS05631_c40510. Alternatively: Tetradecanoyl-[acp] + NADP+ <=> trans-Tetradec-2-enoyl-[acp] + NADPH + H+ (R04967, EC 1.3.1.10). Catalysed by enoyl-[acyl-carrier protein] reductase I: SS05631_c06130, SS05631_c20910, SS05631_c40510.
25. Tetradecanoyl-[acp] + Malonyl-[acyl-carrier protein] => 3-Oxohexadecanoyl-[acp]. Tetradecanoyl-[acp] + Malonyl-[acyl-carrier protein] <=> 3-Oxohexadecanoyl-[acp] + CO2 + Acyl-carrier protein (R04968, EC 2.3.1.179, 2.3.1.41). Catalysed by 3-oxoacyl-[acyl-carrier-protein] synthase I: SS05631_c40500; 3-oxoacyl-[acyl-carrier-protein] synthase II: SS05631_c08750, SS05631_c18850, SS05631_c19740, SS05631_c19750.
26. 3-Oxohexadecanoyl-[acp] => (3R)-3-Hydroxypalmitoyl-[acyl-carrier protein]. (3R)-3-Hydroxypalmitoyl-[acyl-carrier protein] + NADP+ <=> 3-Oxohexadecanoyl-[acp] + NADPH + H+ (R04543, EC 1.1.1.100). Catalysed by 3-oxoacyl-[acyl-carrier protein] reductase: SS05631_b50730, SS05631_b51960, SS05631_b58590, SS05631_c08730, SS05631_c34590.
27. (3R)-3-Hydroxypalmitoyl-[acyl-carrier protein] => trans-Hexadec-2-enoyl-[acp]. (3R)-3-Hydroxypalmitoyl-[acyl-carrier protein] <=> trans-Hexadec-2-enoyl-[acp] + H2O (R04544, EC 4.2.1.59). Catalysed by 3-hydroxyacyl-[acyl-carrier protein] dehydratase / trans-2-decenoyl-[acyl-carrier protein] isomerase: SS05631_c40490; 3-hydroxyacyl-[acyl-carrier-protein] dehydratase: SS05631_c12870, SS05631_c19760.
28. trans-Hexadec-2-enoyl-[acp] => Hexadecanoyl-[acp]. Hexadecanoyl-[acp] + NAD+ <=> trans-Hexadec-2-enoyl-[acp] + NADH + H+ (R04969, EC 1.3.1.9). Catalysed by enoyl-[acyl-carrier protein] reductase I: SS05631_c06130, SS05631_c20910, SS05631_c40510. Alternatively: Hexadecanoyl-[acp] + NADP+ <=> trans-Hexadec-2-enoyl-[acp] + NADPH + H+ (R04970, EC 1.3.1.10). Catalysed by enoyl-[acyl-carrier protein] reductase I: SS05631_c06130, SS05631_c20910, SS05631_c40510.

## Fatty acid biosynthesis, initiation (module M00082, complete in this genome)
1. Acetyl-CoA => Malonyl-CoA. ATP + Acetyl-CoA + HCO3- <=> ADP + Orthophosphate + Malonyl-CoA (R00742, EC 6.4.1.2). Catalysed by acetyl-CoA carboxylase, biotin carboxylase subunit: SS05631_c10800; acetyl-CoA carboxylase carboxyl transferase subunit alpha: SS05631_c30930; acetyl-CoA carboxylase carboxyl transferase subunit beta: SS05631_c38020; acetyl-CoA carboxylase biotin carboxyl carrier protein: SS05631_c10810.
2. Malonyl-CoA => Malonyl-[acyl-carrier protein]. Malonyl-CoA + Acyl-carrier protein <=> CoA + Malonyl-[acyl-carrier protein] (R01626, EC 2.3.1.39). Catalysed by [acyl-carrier-protein] S-malonyltransferase: SS05631_c08720.
3. From the substrate of step 1: Acetyl-CoA => Acetyl-[acyl-carrier protein]. Reaction R01624. No gene is listed for this step.
4. Acetyl-[acyl-carrier protein] + Malonyl-[acyl-carrier protein] => Acetoacetyl-[acp]. Reaction R04355 (SS05631_c40500, SS05631_c08750, SS05631_c18850, SS05631_c19740, SS05631_c19750), as in step 1 of module M00083.
- Alternative to steps 3-4: Acetyl-CoA + Malonyl-[acyl-carrier protein] => Acetoacetyl-[acp]. Acetyl-CoA + Malonyl-[acyl-carrier protein] <=> Acetoacetyl-[acp] + CoA + CO2 (R10707, EC 2.3.1.180). Catalysed by 3-oxoacyl-[acyl-carrier-protein] synthase III: SS05631_c09690, SS05631_c26190.

## beta-Oxidation (module M00087, partly present)
1. Palmitoyl-CoA => trans-Hexadec-2-enoyl-CoA. Palmitoyl-CoA + FAD <=> trans-Hexadec-2-enoyl-CoA + FADH2 (R01279, EC 1.3.8.7). Catalysed by acyl-CoA dehydrogenase: SS05631_c23080.
2. trans-Hexadec-2-enoyl-CoA <=> (S)-3-Hydroxyhexadecanoyl-CoA. (S)-3-Hydroxyhexadecanoyl-CoA <=> trans-Hexadec-2-enoyl-CoA + H2O (R04738, EC 4.2.1.17). Catalysed by enoyl-CoA hydratase: SS05631_c41570; 3-hydroxyacyl-CoA dehydrogenase / enoyl-CoA hydratase / 3-hydroxybutyryl-CoA epimerase: SS05631_c01580.
3. (S)-3-Hydroxyhexadecanoyl-CoA <=> 3-Oxopalmitoyl-CoA. (S)-3-Hydroxyhexadecanoyl-CoA + NAD+ <=> 3-Oxopalmitoyl-CoA + NADH + H+ (R04737, EC 1.1.1.35). Catalysed by 3-hydroxyacyl-CoA dehydrogenase / enoyl-CoA hydratase / 3-hydroxybutyryl-CoA epimerase: SS05631_c01580; 3-hydroxyacyl-CoA dehydrogenase: SS05631_c26820.
4. 3-Oxopalmitoyl-CoA <=> Tetradecanoyl-CoA + Acetyl-CoA. Reaction R03991. No gene is listed for this step.
5. Tetradecanoyl-CoA => trans-Tetradec-2-enoyl-CoA. Tetradecanoyl-CoA + FAD <=> trans-Tetradec-2-enoyl-CoA + FADH2 (R03990, EC 1.3.8.7). Catalysed by acyl-CoA dehydrogenase: SS05631_c23080.
6. trans-Tetradec-2-enoyl-CoA <=> (S)-3-Hydroxytetradecanoyl-CoA. (S)-3-Hydroxytetradecanoyl-CoA <=> trans-Tetradec-2-enoyl-CoA + H2O (R04740, EC 4.2.1.17). Catalysed by enoyl-CoA hydratase: SS05631_c41570; 3-hydroxyacyl-CoA dehydrogenase / enoyl-CoA hydratase / 3-hydroxybutyryl-CoA epimerase: SS05631_c01580.
7. (S)-3-Hydroxytetradecanoyl-CoA <=> 3-Oxotetradecanoyl-CoA. (S)-3-Hydroxytetradecanoyl-CoA + NAD+ <=> 3-Oxotetradecanoyl-CoA + NADH (R04739, EC 1.1.1.35). Catalysed by 3-hydroxyacyl-CoA dehydrogenase / enoyl-CoA hydratase / 3-hydroxybutyryl-CoA epimerase: SS05631_c01580; 3-hydroxyacyl-CoA dehydrogenase: SS05631_c26820.
8. 3-Oxotetradecanoyl-CoA <=> Lauroyl-CoA + Acetyl-CoA. Reaction R03858. No gene is listed for this step.
9. Lauroyl-CoA => 2-trans-Dodecenoyl-CoA. Lauroyl-CoA + FAD <=> 2-trans-Dodecenoyl-CoA + FADH2 (R03857, EC 1.3.8.7). Catalysed by acyl-CoA dehydrogenase: SS05631_c23080.
10. 2-trans-Dodecenoyl-CoA <=> (S)-3-Hydroxydodecanoyl-CoA. (S)-3-Hydroxydodecanoyl-CoA <=> 2-trans-Dodecenoyl-CoA + H2O (R04170, EC 4.2.1.17). Catalysed by enoyl-CoA hydratase: SS05631_c41570; 3-hydroxyacyl-CoA dehydrogenase / enoyl-CoA hydratase / 3-hydroxybutyryl-CoA epimerase: SS05631_c01580.
11. (S)-3-Hydroxydodecanoyl-CoA <=> 3-Oxododecanoyl-CoA. (S)-3-Hydroxydodecanoyl-CoA + NAD+ <=> 3-Oxododecanoyl-CoA + NADH + H+ (R04741, EC 1.1.1.35). Catalysed by 3-hydroxyacyl-CoA dehydrogenase / enoyl-CoA hydratase / 3-hydroxybutyryl-CoA epimerase: SS05631_c01580; 3-hydroxyacyl-CoA dehydrogenase: SS05631_c26820.
12. 3-Oxododecanoyl-CoA <=> Decanoyl-CoA + Acetyl-CoA. Reaction R04742. No gene is listed for this step.
13. Decanoyl-CoA => trans-Dec-2-enoyl-CoA. Decanoyl-CoA + FAD <=> trans-Dec-2-enoyl-CoA + FADH2 (R04754, EC 1.3.8.7). Catalysed by acyl-CoA dehydrogenase: SS05631_c23080.
14. trans-Dec-2-enoyl-CoA <=> (S)-Hydroxydecanoyl-CoA. (S)-Hydroxydecanoyl-CoA <=> trans-Dec-2-enoyl-CoA + H2O (R04744, EC 4.2.1.17). Catalysed by enoyl-CoA hydratase: SS05631_c41570; 3-hydroxyacyl-CoA dehydrogenase / enoyl-CoA hydratase / 3-hydroxybutyryl-CoA epimerase: SS05631_c01580.
15. (S)-Hydroxydecanoyl-CoA <=> 3-Oxodecanoyl-CoA. (S)-Hydroxydecanoyl-CoA + NAD+ <=> 3-Oxodecanoyl-CoA + NADH + H+ (R04743, EC 1.1.1.35). Catalysed by 3-hydroxyacyl-CoA dehydrogenase: SS05631_c26820.
16. 3-Oxodecanoyl-CoA <=> Octanoyl-CoA + Acetyl-CoA. Reaction R03778. No gene is listed for this step.
17. Octanoyl-CoA => trans-Oct-2-enoyl-CoA. Octanoyl-CoA + FAD <=> trans-Oct-2-enoyl-CoA + FADH2 (R03777, EC 1.3.8.7). Catalysed by acyl-CoA dehydrogenase: SS05631_c23080.
18. trans-Oct-2-enoyl-CoA <=> (S)-3-Hydroxyoctanoyl-CoA. (S)-3-Hydroxyoctanoyl-CoA <=> trans-Oct-2-enoyl-CoA + H2O (R04746, EC 4.2.1.17). Catalysed by enoyl-CoA hydratase: SS05631_c41570; 3-hydroxyacyl-CoA dehydrogenase / enoyl-CoA hydratase / 3-hydroxybutyryl-CoA epimerase: SS05631_c01580.
19. (S)-3-Hydroxyoctanoyl-CoA <=> 3-Oxooctanoyl-CoA. (S)-3-Hydroxyoctanoyl-CoA + NAD+ <=> 3-Oxooctanoyl-CoA + NADH + H+ (R04745, EC 1.1.1.35). Catalysed by 3-hydroxyacyl-CoA dehydrogenase / enoyl-CoA hydratase / 3-hydroxybutyryl-CoA epimerase: SS05631_c01580; 3-hydroxyacyl-CoA dehydrogenase: SS05631_c26820.
20. 3-Oxooctanoyl-CoA <=> Hexanoyl-CoA + Acetyl-CoA. Reaction R04747. No gene is listed for this step.
21. Hexanoyl-CoA => trans-Hex-2-enoyl-CoA. Hexanoyl-CoA + FAD <=> trans-Hex-2-enoyl-CoA + FADH2 (R04751, EC 1.3.8.7). Catalysed by acyl-CoA dehydrogenase: SS05631_c23080.
22. trans-Hex-2-enoyl-CoA <=> (S)-Hydroxyhexanoyl-CoA. (S)-Hydroxyhexanoyl-CoA <=> trans-Hex-2-enoyl-CoA + H2O (R04749, EC 4.2.1.17). Catalysed by enoyl-CoA hydratase: SS05631_c41570; 3-hydroxyacyl-CoA dehydrogenase / enoyl-CoA hydratase / 3-hydroxybutyryl-CoA epimerase: SS05631_c01580.
23. (S)-Hydroxyhexanoyl-CoA <=> 3-Oxohexanoyl-CoA. (S)-Hydroxyhexanoyl-CoA + NAD+ <=> 3-Oxohexanoyl-CoA + NADH + H+ (R04748, EC 1.1.1.35). Catalysed by 3-hydroxyacyl-CoA dehydrogenase / enoyl-CoA hydratase / 3-hydroxybutyryl-CoA epimerase: SS05631_c01580; 3-hydroxyacyl-CoA dehydrogenase: SS05631_c26820.
24. 3-Oxohexanoyl-CoA <=> Butanoyl-CoA + Acetyl-CoA. Acetyl-CoA + Butanoyl-CoA <=> CoA + 3-Oxohexanoyl-CoA (R01177, EC 2.3.1.9). Catalysed by acetyl-CoA C-acetyltransferase: SS05631_a46630, SS05631_c01590, SS05631_c05960, SS05631_c27950, SS05631_c36820.
25. Butanoyl-CoA <=> Crotonoyl-CoA. Butanoyl-CoA + FAD <=> FADH2 + Crotonoyl-CoA (R01175, EC 1.3.8.7). Catalysed by acyl-CoA dehydrogenase: SS05631_c23080.
26. Crotonoyl-CoA <=> (S)-3-Hydroxybutanoyl-CoA. (S)-3-Hydroxybutanoyl-CoA <=> Crotonoyl-CoA + H2O (R03026, EC 4.2.1.17). Catalysed by enoyl-CoA hydratase: SS05631_c41570; 3-hydroxyacyl-CoA dehydrogenase / enoyl-CoA hydratase / 3-hydroxybutyryl-CoA epimerase: SS05631_c01580.
27. (S)-3-Hydroxybutanoyl-CoA <=> Acetoacetyl-CoA. (S)-3-Hydroxybutanoyl-CoA + NAD+ <=> Acetoacetyl-CoA + NADH + H+ (R01975, EC 1.1.1.35). Catalysed by 3-hydroxyacyl-CoA dehydrogenase / enoyl-CoA hydratase / 3-hydroxybutyryl-CoA epimerase: SS05631_c01580; 3-hydroxyacyl-CoA dehydrogenase: SS05631_c26820.
28. Acetoacetyl-CoA <=> Acetyl-CoA. 2 Acetyl-CoA <=> CoA + Acetoacetyl-CoA (R00238, EC 2.3.1.9). Catalysed by acetyl-CoA C-acetyltransferase: SS05631_a46630, SS05631_c01590, SS05631_c05960, SS05631_c27950, SS05631_c36820.

## Further reactions
- Hexadecanoic acid => Palmitoyl-CoA. ATP + Hexadecanoic acid + CoA <=> AMP + Palmitoyl-CoA + Diphosphate (R01280, EC 6.2.1.3). Catalysed by long-chain-fatty-acid---CoA ligase: SS05631_b54630, SS05631_c01200.
- Hexadecanoyl-[acp] => 3-Oxostearoyl-[acp]. Hexadecanoyl-[acp] + Malonyl-[acyl-carrier protein] <=> 3-Oxostearoyl-[acp] + Acyl-carrier protein + CO2 (R07762, EC 2.3.1.179, 2.3.1.41). Catalysed by 3-oxoacyl-[acyl-carrier-protein] synthase I: SS05631_c40500; 3-oxoacyl-[acyl-carrier-protein] synthase II: SS05631_c08750, SS05631_c18850, SS05631_c19740, SS05631_c19750.
- 3-Oxostearoyl-[acp] => (3R)-3-Hydroxyoctadecanoyl-[acyl-carrier protein]. 3-Oxostearoyl-[acp] + NADPH + H+ <=> (3R)-3-Hydroxyoctadecanoyl-[acyl-carrier protein] + NADP+ (R07763, EC 1.1.1.100). Catalysed by 3-oxoacyl-[acyl-carrier protein] reductase: SS05631_b50730, SS05631_b51960, SS05631_b58590, SS05631_c08730, SS05631_c34590.
- (3R)-3-Hydroxyoctadecanoyl-[acyl-carrier protein] => (2E)-Octadecenoyl-[acp]. (3R)-3-Hydroxyoctadecanoyl-[acyl-carrier protein] <=> (2E)-Octadecenoyl-[acp] + H2O (R07764, EC 2.3.1.-, 4.2.1.-). Catalysed by 3-hydroxyacyl-[acyl-carrier-protein] dehydratase: SS05631_c12870, SS05631_c19760.
- (2E)-Octadecenoyl-[acp] => Octadecanoyl-[acyl-carrier protein]. (2E)-Octadecenoyl-[acp] + NADH + H+ <=> Octadecanoyl-[acyl-carrier protein] + NAD+ (R07765, EC 1.3.1.9). Catalysed by enoyl-[acyl-carrier protein] reductase I: SS05631_c06130, SS05631_c20910, SS05631_c40510.

## Modules complete in this genome
- beta-Oxidation, acyl-CoA synthesis (M00086)
- Fatty acid biosynthesis, initiation (M00082)
- Fatty acid biosynthesis, elongation (M00083)
